Pathway: 2-Oxocarboxylic acid metabolism - Komagataeibacter xylinus
KEGG pathway gxl01210
Organism: Komagataeibacter xylinus (Prokaryotes > Bacteria > Alphaproteobacteria > Komagataeibacter)
The steps and any description are KEGG's general ones. This genome's genes are matched to them by orthology.
Class: Pathway map

2-Oxocarboxylic acids, also called 2-oxo acids and alpha-keto acids, are the most elementary set of metabolites that includes pyruvate (2-oxopropanoate), 2-oxobutanoate, oxaloacetate (2-oxosuccinate) and 2-oxoglutarate. This diagram illustrates the architecture of chain extension and modification reaction modules for 2-oxocarboxylic acids. The chain extension module RM001 is a tricarboxylic pathway where acetyl-CoA derived carbon is used to extend the chain length by one. The chain modification modules RM002 (including RM032) and RM033, together with a reductive amination step (RC00006 or RC00036), generate basic and branched-chain amino acids, respectively. The modification module RM030 is used in the biosynthesis of glucosinolates, a class of plant secondary metabolites, for conversion to oxime followed by addition of thio-glucose moiety. Furthermore, the chain extension from 2-oxoadipate to 2-oxosuberate is followed by coenzyme B biosynthesis in methonogenic archaea.

Valine/isoleucine biosynthesis, pyruvate => valine / 2-oxobutanoate => isoleucine (module M00019, complete in this genome)
Step 1: Pyruvate => (S)-2-Acetolactate. (S)-2-Acetolactate + CO2 <=> 2 Pyruvate (R00226, EC 2.2.1.6). Catalysed by acetolactate synthase I/II/III large subunit: H845_2638, H845_39; acetolactate synthase I/III small subunit: H845_40.
Step 2: (S)-2-Acetolactate <=> 3-Hydroxy-3-methyl-2-oxobutanoic acid (R05071, EC 1.1.1.86). Catalysed by ketol-acid reductoisomerase: H845_41.
Step 3: 3-Hydroxy-3-methyl-2-oxobutanoic acid => (R)-2,3-Dihydroxy-3-methylbutanoate. (R)-2,3-Dihydroxy-3-methylbutanoate + NADP+ <=> 3-Hydroxy-3-methyl-2-oxobutanoic acid + NADPH + H+ (R04440, EC 1.1.1.86). Catalysed by ketol-acid reductoisomerase: H845_41.
* Alternative to steps 2-3: (S)-2-Acetolactate => (R)-2,3-Dihydroxy-3-methylbutanoate. (R)-2,3-Dihydroxy-3-methylbutanoate + NADP+ <=> (S)-2-Acetolactate + NADPH + H+ (R04439, EC 1.1.1.86). Catalysed by ketol-acid reductoisomerase: H845_41.
Step 4: (R)-2,3-Dihydroxy-3-methylbutanoate => 3-Methyl-2-oxobutanoic acid. (R)-2,3-Dihydroxy-3-methylbutanoate <=> 3-Methyl-2-oxobutanoic acid + H2O (R04441, EC 4.2.1.9). Catalysed by dihydroxy-acid dehydratase: H845_2858.
Step 5: 3-Methyl-2-oxobutanoic acid <=> L-Valine. L-Valine + 2-Oxoglutarate <=> 3-Methyl-2-oxobutanoic acid + L-Glutamate (R01214, EC 2.6.1.42). Catalysed by branched-chain amino acid aminotransferase: H845_2978, H845_3181.
Step 6: New starting compound: 2-Oxobutanoate => (S)-2-Aceto-2-hydroxybutanoate. Pyruvate + 2-Oxobutanoate <=> (S)-2-Aceto-2-hydroxybutanoate + CO2 (R08648, EC 2.2.1.6). Catalysed by acetolactate synthase I/II/III large subunit: H845_2638, H845_39; acetolactate synthase I/III small subunit: H845_40.
Step 7: (S)-2-Aceto-2-hydroxybutanoate <=> (R)-3-Hydroxy-3-methyl-2-oxopentanoate (R05069, EC 1.1.1.86). Catalysed by ketol-acid reductoisomerase: H845_41.
Step 8: (R)-3-Hydroxy-3-methyl-2-oxopentanoate => (R)-2,3-Dihydroxy-3-methylpentanoate. (R)-2,3-Dihydroxy-3-methylpentanoate + NADP+ <=> (R)-3-Hydroxy-3-methyl-2-oxopentanoate + NADPH + H+ (R05068, EC 1.1.1.86). Catalysed by ketol-acid reductoisomerase: H845_41.
Step 9: (R)-2,3-Dihydroxy-3-methylpentanoate => (S)-3-Methyl-2-oxopentanoic acid. (R)-2,3-Dihydroxy-3-methylpentanoate <=> (S)-3-Methyl-2-oxopentanoic acid + H2O (R05070, EC 4.2.1.9). Catalysed by dihydroxy-acid dehydratase: H845_2858.
Step 10: (S)-3-Methyl-2-oxopentanoic acid <=> L-Isoleucine. L-Isoleucine + 2-Oxoglutarate <=> (S)-3-Methyl-2-oxopentanoic acid + L-Glutamate (R02199, EC 2.6.1.42). Catalysed by branched-chain amino acid aminotransferase: H845_2978, H845_3181.

Citrate cycle, first carbon oxidation, oxaloacetate => 2-oxoglutarate (module M00010, complete in this genome)
Step 1: Oxaloacetate + Acetyl-CoA => Citrate. Citrate + CoA <=> Acetyl-CoA + H2O + Oxaloacetate (R00351, EC 2.3.3.1, 2.3.3.5). Catalysed by citrate synthase: H845_1804; 2-methylcitrate synthase: H845_1604.
Step 2: Citrate => Isocitrate. Citrate <=> cis-Aconitate + H2O (R01325, EC 4.2.1.3). Catalysed by aconitate hydratase A / 2-methylisocitrate dehydratase: H845_3051. Then: Isocitrate <=> cis-Aconitate + H2O (R01900, EC 4.2.1.3). Catalysed by aconitate hydratase A / 2-methylisocitrate dehydratase: H845_3051. Alternatively: Citrate <=> Isocitrate (R01324, EC 4.2.1.3). Catalysed by aconitate hydratase A / 2-methylisocitrate dehydratase: H845_3051.
Step 3: Isocitrate => 2-Oxoglutarate. Isocitrate + NADP+ <=> Oxalosuccinate + NADPH + H+ (R01899, EC 1.1.1.42). Catalysed by isocitrate dehydrogenase: H845_253. Then: Oxalosuccinate <=> 2-Oxoglutarate + CO2 (R00268, EC 1.1.1.42). Catalysed by isocitrate dehydrogenase: H845_253. Alternatively: Isocitrate + NADP+ <=> 2-Oxoglutarate + CO2 + NADPH + H+ (R00267, EC 1.1.1.42). Catalysed by isocitrate dehydrogenase: H845_253. Alternatively: Isocitrate + NAD+ <=> 2-Oxoglutarate + CO2 + NADH + H+ (R00709, EC 1.1.1.41). Catalysed by isocitrate dehydrogenase (NAD+): H845_645.

Ornithine biosynthesis, glutamate => ornithine (module M00028, complete in this genome)
Step 1: L-Glutamate => N-Acetyl-L-glutamate. Acetyl-CoA + L-Glutamate <=> CoA + N-Acetyl-L-glutamate (R00259, EC 2.3.1.1). Catalysed by glutamate N-acetyltransferase / amino-acid N-acetyltransferase: H845_2615.
Step 2: N-Acetyl-L-glutamate => N-Acetyl-L-glutamate 5-phosphate. ATP + N-Acetyl-L-glutamate <=> ADP + N-Acetyl-L-glutamate 5-phosphate (R02649, EC 2.7.2.8). Catalysed by acetylglutamate kinase: H845_539.
Step 3: N-Acetyl-L-glutamate 5-phosphate => N-Acetyl-L-glutamate 5-semialdehyde. N-Acetyl-L-glutamate 5-semialdehyde + Orthophosphate + NADP+ <=> N-Acetyl-L-glutamate 5-phosphate + NADPH + H+ (R03443, EC 1.2.1.38). Catalysed by N-acetyl-gamma-glutamyl-phosphate reductase: H845_439.
Step 4: N-Acetyl-L-glutamate 5-semialdehyde => N-Acetylornithine. N-Acetylornithine + 2-Oxoglutarate <=> N-Acetyl-L-glutamate 5-semialdehyde + L-Glutamate (R02283, EC 2.6.1.11). Catalysed by acetylornithine/N-succinyldiaminopimelate aminotransferase: H845_2510.
Step 5: N-Acetylornithine => L-Ornithine. N-Acetylornithine + H2O <=> Acetate + L-Ornithine (R00669, EC 3.5.1.16). Catalysed by acetylornithine deacetylase: H845_1137. Alternatively: N-Acetylornithine + L-Glutamate <=> L-Ornithine + N-Acetyl-L-glutamate (R02282, EC 2.3.1.35). Catalysed by glutamate N-acetyltransferase / amino-acid N-acetyltransferase: H845_2615.

Leucine biosynthesis, 2-oxoisovalerate => 2-oxoisocaproate (module M00432, complete in this genome)
Step 1: 3-Methyl-2-oxobutanoic acid + Acetyl-CoA => alpha-Isopropylmalate. alpha-Isopropylmalate + CoA <=> Acetyl-CoA + 3-Methyl-2-oxobutanoic acid + H2O (R01213, EC 2.3.3.13). Catalysed by 2-isopropylmalate synthase: H845_364.
Step 2: alpha-Isopropylmalate => (2R,3S)-3-Isopropylmalate. alpha-Isopropylmalate <=> 2-Isopropylmaleate + H2O (R03968, EC 4.2.1.33). Catalysed by 3-isopropylmalate/(R)-2-methylmalate dehydratase large subunit: H845_2092; 3-isopropylmalate/(R)-2-methylmalate dehydratase small subunit: H845_2091. Then: (2R,3S)-3-Isopropylmalate <=> 2-Isopropylmaleate + H2O (R04001, EC 4.2.1.33). Catalysed by 3-isopropylmalate/(R)-2-methylmalate dehydratase large subunit: H845_2092; 3-isopropylmalate/(R)-2-methylmalate dehydratase small subunit: H845_2091.
Step 3: (2R,3S)-3-Isopropylmalate => 4-Methyl-2-oxopentanoate. (2R,3S)-3-Isopropylmalate + NAD+ <=> (2S)-2-Isopropyl-3-oxosuccinate + NADH + H+ (R04426, EC 1.1.1.85). Catalysed by 3-isopropylmalate dehydrogenase: H845_2090. Then: 4-Methyl-2-oxopentanoate + CO2 <=> (2S)-2-Isopropyl-3-oxosuccinate (R01652). Non-enzymatic.

Isoleucine biosynthesis, pyruvate => 2-oxobutanoate (module M00535, partly present)
Step 1: Pyruvate => (R)-2-Methylmalate. Reaction R07399. No gene is listed for this step.
Step 2: (R)-2-Methylmalate => 2-Methylmaleate. (R)-2-Methylmalate <=> 2-Methylmaleate + H2O (R03896, EC 4.2.1.35). Catalysed by 3-isopropylmalate/(R)-2-methylmalate dehydratase large subunit: H845_2092; 3-isopropylmalate/(R)-2-methylmalate dehydratase small subunit: H845_2091.
Step 3: 2-Methylmaleate => D-erythro-3-Methylmalate. 2-Methylmaleate + H2O <=> D-erythro-3-Methylmalate (R03898, EC 4.2.1.35). Catalysed by 3-isopropylmalate/(R)-2-methylmalate dehydratase large subunit: H845_2092; 3-isopropylmalate/(R)-2-methylmalate dehydratase small subunit: H845_2091.
Step 4: D-erythro-3-Methylmalate => 2-Oxobutanoate. 2-Oxobutanoate + CO2 + NADH + H+ <=> D-erythro-3-Methylmalate + NAD+ (R00994, EC 1.1.1.85). Catalysed by 3-isopropylmalate dehydrogenase: H845_2090.

Further reactions
* L-Aspartate => 4-Phospho-L-aspartate. ATP + L-Aspartate <=> ADP + 4-Phospho-L-aspartate (R00480, EC 2.7.2.4). Catalysed by aspartate kinase: H845_1688.
* 4-Phospho-L-aspartate => L-Aspartate 4-semialdehyde. L-Aspartate 4-semialdehyde + Orthophosphate + NADP+ <=> 4-Phospho-L-aspartate + NADPH + H+ (R02291, EC 1.2.1.11). Catalysed by aspartate-semialdehyde dehydrogenase: H845_3010.
* Links 2-Oxoglutarate + L-Phenylalanine and L-Glutamate + Phenylpyruvate. L-Phenylalanine + 2-Oxoglutarate <=> Phenylpyruvate + L-Glutamate (R00694, EC 2.6.1.1). Catalysed by aspartate aminotransferase: H845_1427, H845_2119, H845_2120.
* Links 2-Oxoglutarate + L-Tyrosine and L-Glutamate + 3-(4-Hydroxyphenyl)pyruvate. L-Tyrosine + 2-Oxoglutarate <=> 3-(4-Hydroxyphenyl)pyruvate + L-Glutamate (R00734, EC 2.6.1.1). Catalysed by aspartate aminotransferase: H845_1427, H845_2119, H845_2120.
* 2-Oxoglutarate => Succinyl-CoA. 2-Oxoglutarate + CoA + NAD+ <=> Succinyl-CoA + CO2 + NADH + H+ (R08549, EC 1.2.1.105). Catalysed by 2-oxoglutarate dehydrogenase E1 component: H845_3003; dihydrolipoyl dehydrogenase: H845_1898, H845_3001; 2-oxoglutarate dehydrogenase E2 component (dihydrolipoamide succinyltransferase): H845_3002.
* 2-Oxoadipate => Glutaryl-CoA. 2-Oxoadipate + CoA + NAD+ <=> Glutaryl-CoA + CO2 + NADH + H+ (R01933, EC 1.2.1.-). Catalysed by dihydrolipoyl dehydrogenase: H845_1898, H845_3001; 2-oxoglutarate dehydrogenase E2 component (dihydrolipoamide succinyltransferase): H845_3002.
* Pyruvate => Acetyl-CoA. Pyruvate + CoA + NAD+ <=> Acetyl-CoA + CO2 + NADH + H+ (R00209, EC 1.2.1.104). Catalysed by pyruvate dehydrogenase E1 component subunit alpha: H845_1901; pyruvate dehydrogenase E1 component subunit beta: H845_1900; dihydrolipoyl dehydrogenase: H845_1898, H845_3001; pyruvate dehydrogenase E2 component (dihydrolipoyllysine-residue acetyltransferase): H845_1899, H845_804.
* (S)-2-Acetolactate => (R)-Acetoin. (S)-2-Acetolactate <=> (R)-Acetoin + CO2 (R02948, EC 4.1.1.5). Catalysed by acetolactate decarboxylase: H845_2639.
* 3-Methyl-2-oxobutanoic acid => 2-Methylpropanoyl-CoA. 3-Methyl-2-oxobutanoic acid + CoA + NAD+ <=> 2-Methylpropanoyl-CoA + CO2 + NADH + H+ (R01210, EC 1.2.1.25). Catalysed by dihydrolipoyl dehydrogenase: H845_1898, H845_3001.
* 2-Oxobutanoate <=> (S)-2-Aminobutanoate. (S)-2-Aminobutanoate + 2-Oxoglutarate <=> 2-Oxobutanoate + L-Glutamate (R10991, EC 2.6.1.42). Catalysed by branched-chain amino acid aminotransferase: H845_2978, H845_3181.
* (S)-3-Methyl-2-oxopentanoic acid => (S)-2-Methylbutanoyl-CoA. (S)-3-Methyl-2-oxopentanoic acid + CoA + NAD+ <=> (S)-2-Methylbutanoyl-CoA + CO2 + NADH + H+ (R03171, EC 1.2.1.25). Catalysed by dihydrolipoyl dehydrogenase: H845_1898, H845_3001.
* Oxaloacetate <=> L-Aspartate. L-Aspartate + 2-Oxoglutarate <=> Oxaloacetate + L-Glutamate (R00355, EC 2.6.1.1). Catalysed by aspartate aminotransferase: H845_1427, H845_2119, H845_2120.
* alpha-Isopropylmalate => (2R,3S)-3-Isopropylmalate. (2R,3S)-3-Isopropylmalate <=> alpha-Isopropylmalate (R10170, EC 4.2.1.33). Catalysed by 3-isopropylmalate/(R)-2-methylmalate dehydratase large subunit: H845_2092; 3-isopropylmalate/(R)-2-methylmalate dehydratase small subunit: H845_2091.
* (2R,3S)-3-Isopropylmalate => 4-Methyl-2-oxopentanoate. (2R,3S)-3-Isopropylmalate + NAD+ <=> 4-Methyl-2-oxopentanoate + CO2 + NADH + H+ (R10052, EC 1.1.1.85). Catalysed by 3-isopropylmalate dehydrogenase: H845_2090.
* 4-Methyl-2-oxopentanoate <=> L-Leucine. L-Leucine + 2-Oxoglutarate <=> 4-Methyl-2-oxopentanoate + L-Glutamate (R01090, EC 2.6.1.42). Catalysed by branched-chain amino acid aminotransferase: H845_2978, H845_3181.
* 4-Methyl-2-oxopentanoate => 3-Methylbutanoyl-CoA. 4-Methyl-2-oxopentanoate + CoA + NAD+ <=> 3-Methylbutanoyl-CoA + CO2 + NADH + H+ (R01651, EC 1.2.1.25). Catalysed by dihydrolipoyl dehydrogenase: H845_1898, H845_3001.
* 2-(2'-Methylthio)ethylmalic acid <=> 3-(2'-Methylthio)ethylmalic acid (R08620, EC 4.2.1.170). Catalysed by 3-isopropylmalate/(R)-2-methylmalate dehydratase large subunit: H845_2092.
* Links 2-Oxo-5-methylthiopentanoic acid and Homomethionine. 2-Oxo-5-methylthiopentanoic acid + L-Amino acid <=> Homomethionine + 2-Oxo acid (R08622, EC 2.6.1.-). Catalysed by branched-chain amino acid aminotransferase: H845_2978, H845_3181.
* 2-(3'-Methylthio)propylmalic acid <=> 3-(3'-Methylthio)propylmalic acid (R08624, EC 4.2.1.170). Catalysed by 3-isopropylmalate/(R)-2-methylmalate dehydratase large subunit: H845_2092.
* Links 2-Oxo-6-methylthiohexanoic acid and Dihomomethionine. 2-Oxo-6-methylthiohexanoic acid + L-Amino acid <=> Dihomomethionine + 2-Oxo acid (R08626, EC 2.6.1.-). Catalysed by branched-chain amino acid aminotransferase: H845_2978, H845_3181.
* 2-(4'-Methylthio)butylmalic acid <=> 3-(4'-Methylthio)butylmalic acid (R08628, EC 4.2.1.170). Catalysed by 3-isopropylmalate/(R)-2-methylmalate dehydratase large subunit: H845_2092.
* 2-(5'-Methylthio)pentylmalic acid <=> 3-(5'-Methylthio)pentylmalic acid (R08634, EC 4.2.1.170). Catalysed by 3-isopropylmalate/(R)-2-methylmalate dehydratase large subunit: H845_2092.
* 2-(6'-Methylthio)hexylmalic acid <=> 3-(6'-Methylthio)hexylmalic acid (R08641, EC 4.2.1.170). Catalysed by 3-isopropylmalate/(R)-2-methylmalate dehydratase large subunit: H845_2092.
* 2-(7'-Methylthio)heptylmalic acid <=> 3-(7'-Methylthio)heptylmalic acid (R08645, EC 4.2.1.170). Catalysed by 3-isopropylmalate/(R)-2-methylmalate dehydratase large subunit: H845_2092.

Modules complete in this genome
* Valine/isoleucine biosynthesis, pyruvate => valine / 2-oxobutanoate => isoleucine (M00019)
* Ornithine biosynthesis, glutamate => ornithine (M00028)
* Citrate cycle, first carbon oxidation, oxaloacetate => 2-oxoglutarate (M00010)
* Citrate cycle, second carbon oxidation, 2-oxoglutarate => oxaloacetate (M00011)
* Leucine biosynthesis, 2-oxoisovalerate => 2-oxoisocaproate (M00432)
* Pyruvate oxidation, pyruvate => acetyl-CoA (M00307)
